AGORA2 Sarcina nov ERR2221381: Tyrosine metabolism
Organism: Sarcina nov ERR2221381
4 reactions and 7 genes.

1. 5 carboxy 2 oxohept 3 enedioate decarboxylation (5C2O3EDDC), EC 4.1.1.68
   5-Carboxy-2-oxohept-3-enedioate + proton → 2-Hydroxyhepta-2-4-dienedioate + Carbon dioxide  (cytosol)
   Genes: ERR2221381.contigs.RAST.CDS.3685

2. prephenate dehydrogenase (PPND), EC 1.3.1.12
   Nicotinamide adenine dinucleotide + Prephenate → 3-(4-hydroxyphenyl)pyruvate + Carbon dioxide + Nicotinamide adenine dinucleotide - reduced  (cytosol)
   Genes: ERR2221381.contigs.RAST.CDS.71

3. Tyrosine Transaminase (TYRTA), EC 2.6.1.1, 2.6.1.5, 2.6.1.57, 2.6.1.9
   2-Oxoglutarate + L-tyrosine ⇌ 3-(4-hydroxyphenyl)pyruvate + L-glutamate  (cytosol)
   Genes: (ERR2221381.contigs.RAST.CDS.3010 or ERR2221381.contigs.RAST.CDS.3512 or ERR2221381.contigs.RAST.CDS.1564 or ERR2221381.contigs.RAST.CDS.3239) or (ERR2221381.contigs.RAST.CDS.1302 and ERR2221381.contigs.RAST.CDS.1302)

4. PrephenateNADP+ oxidoreductase(decarboxylating) (PPND2), EC 1.3.1.13
   Nicotinamide adenine dinucleotide phosphate + Prephenate → 3-(4-hydroxyphenyl)pyruvate + Carbon dioxide + Nicotinamide adenine dinucleotide phosphate - reduced  (cytosol)
   Genes: ERR2221381.contigs.RAST.CDS.71

Genes: ERR2221381.contigs.RAST.CDS.3685, ERR2221381.contigs.RAST.CDS.71, ERR2221381.contigs.RAST.CDS.3010, ERR2221381.contigs.RAST.CDS.3512, ERR2221381.contigs.RAST.CDS.1564, ERR2221381.contigs.RAST.CDS.3239, ERR2221381.contigs.RAST.CDS.1302